AGORA2 Helicobacter pylori NQ4076: Miscellaneous
Organism: Helicobacter pylori NQ4076
11 reactions and 20 genes.
Reactions are grouped by the subsystem they have in other AGORA2 strains.

1. Amide hydrolase
   Amide + H2O <=> R total + Ammonium  (cytoplasm)
   Genes: DV70_RS06210

2. cyclic 2,3-diphosphoglycerate synthase
   2,3-bisphosphonato-D-glycerate(5-) + ATP + H+ <=> ADP + Cyclic 2,3-bisphospho-D-glycerate + phosphate  (cytoplasm)
   Genes: DV70_RS04735

3. D-Glyceraldehyde 3-phosphate phosphatase
   L-arginine + Glyceraldehyde 3-phosphate <=> H+ + L-N2-(2-Carboxyethyl)arginine + phosphate  (cytoplasm)
   Genes: DV70_RS05700 or WP_000346454.1

4. Carboxylic Acid Dissociation, EC 4.2.1.1
   CO2 + H2O <=> H+ + Bicarbonate  (cytoplasm)
   Genes: WP_001875429.1 or DV70_RS07510 or WP_000650188.1

5. S-Adenosyl-L-Methionine:tRNA Guanine N7-Methyltransferase;, EC 2.1.1.33
   tRNA-Containing-N7-Methylguanine + S-Adenosyl-L-homocysteine + H+ <=> tRNA-Guanine + S-Adenosyl-L-methionine  (cytoplasm)
   Genes: WP_001874222.1 or WP_001106927.1 or WP_029699012.1 or WP_000861539.1 or WP_000921577.1 or WP_000862791.1

6. Aminoacyl-tRNA Aminoacylhydrolase, EC 3.1.1.29
   N-Substituted-Aminoacyl-tRNA + H2O => N-Substituted-Amino-Acid + tRNA  (cytoplasm)
   Genes: DV70_RS04995

7. alcohol:NAD+ oxidoreductase
   2-Hydroxymethylnaphthalene + NAD+ <=> 2-Naphthaldehyde + H+ + NADH  (cytoplasm)
   Genes: DV70_RS02965

8. alcohol:NAD+ oxidoreductase
   1-Hydroxymethylnaphthalene + NAD+ <=> 1-Naphthaldehyde + H+ + NADH  (cytoplasm)
   Genes: DV70_RS02965

9. primary_alcohol:NAD+ oxidoreductase
   Primary alcohol + NAD+ <=> Aldehyde + H+ + NADH  (cytoplasm)
   Genes: DV70_RS02965

10. Peroxidase (Multiple Substrates), EC 1.11.1.21, 1.11.1.6, 1.11.1.7
   Hydrogen peroxide + methanol => formaldehyde + 2 H2O  (cytoplasm)
   Genes: WP_025445921.1 or WP_000719628.1 or DV70_RS04905 or DV70_RS06775 or WP_000961664.1

11. Secondary_alcohol:NAD+ oxidoreductase
   Secondary alcohol + NAD+ <=> H+ + Ketone + NADH  (cytoplasm)
   Genes: DV70_RS02965